Cardiolipin Biosynthesis CL(18:2(9Z,12Z)/18:2(9Z,12Z)/20:2(11Z,14Z)/20:4(5Z,8Z,11Z,14Z)) (SMP0295570)

Organism: Mus musculus
Category: Metabolite Pathway / Metabolic

Summary
Cardiolipin (CL) is an important component of the inner mitochondrial membrane where it constitutes about 20% of the total lipid composition. It is essential for the optimal function of numerous enzymes that are involved in mitochondrial energy metabolism (Wikipedia). Cardiolipin biosynthesis occurs mainly in the mitochondria, but there also exists an alternative synthesis route for CDP-diacylglycerol that takes place in the endoplasmic reticulum. This second route may supplement this pathway. All membrane-localized enzymes are coloured dark green in the image. First, dihydroxyacetone phosphate (or glycerone phosphate) from glycolysis is used by the cytosolic enzyme glycerol-3-phosphate dehydrogenase [NAD(+)] to synthesize sn-glycerol 3-phosphate. Second, the mitochondrial outer membrane enzyme glycerol-3-phosphate acyltransferase esterifies an acyl-group to the sn-1 position of sn-glycerol 3-phosphate to form 1-acyl-sn-glycerol 3-phosphate (lysophosphatidic acid or LPA). Third, the enzyme 1-acyl-sn-glycerol-3-phosphate acyltransferase converts LPA into phosphatidic acid (PA or 1,2-diacyl-sn-glycerol 3-phosphate) by esterifying an acyl-group to the sn-2 position of the glycerol backbone. PA is then transferred to the inner mitochondrial membrane to continue cardiolipin synthesis. Fourth, magnesium-dependent phosphatidate cytidylyltransferase catalyzes the conversion of PA into CDP-diacylglycerol. Fifth, CDP-diacylglycerol--glycerol-3-phosphate 3-phosphatidyltransferase synthesizes phosphatidylglycerophosphate (PGP). Sixth, phosphatidylglycerophosphatase and protein-tyrosine phosphatase dephosphorylates PGP to form phosphatidylglycerol (PG). Last, cardiolipin synthase catalyzes the synthesis of cardiolipin by transferring a phosphatidyl group from a second CDP-diacylglycerol to PG. It requires a divalent metal cation cofactor.

Proteins
Glycerol-3-phosphate dehydrogenase [NAD(+)], cytoplasmic (Gpd1, P13707); Glycerol-3-phosphate dehydrogenase [NAD(+)], cytoplasmic (Gpd1, Q5DTS5); 1-Acyl-sn-glycerol-3-phosphate acyltransferase epsilon (Agpat5, Q9D1E8); 1-acyl-sn-glycerol-3-phosphate acyltransferase epsilon (Agpat5, Q8CGN6); Phosphatidate cytidylyltransferase 2 (Cds2, Q99L43); Phosphatidate cytidylyltransferase 2 (Cds2, Q6NSU1); CDP-diacylglycerol--glycerol-3-phosphate 3-phosphatidyltransferase, mitochondrial (Pgs1, Q8BHF7); CDP-diacylglycerol--glycerol-3-phosphate 3-phosphatidyltransferase, mitochondrial (Pgs1, Q8R4R7); Phosphatidylglycerophosphatase and protein-tyrosine phosphatase 1 (Ptpmt1, Q66GT5); Phosphatidylglycerophosphatase and protein-tyrosine phosphatase 1 (Ptpmt1, Q9D622); Glycerol-3-phosphate acyltransferase; Cardiolipin synthase

Genes in the diagram
Gpam, Crls1

Metabolites
CDP-DG(18:2(9Z,12Z)/18:2(9Z,12Z)); Coenzyme A; Cytidine monophosphate; Cytidine triphosphate; Dihydroxyacetone phosphate; Glycerol 3-phosphate; Hydrogen Ion; Linoleoyl-CoA; LysoPA(18:2(9Z,12Z)/0:0); NAD; NADH; PA(18:2(9Z,12Z)/18:2(9Z,12Z)); PG(16:0/16:0); PGP(18:2(9Z,12Z)/18:2(9Z,12Z)); Phosphate; Pyrophosphate; Water

Reactions among these elements
1. Dihydroxyacetone phosphate + NADH => Glycerol 3-phosphate + NAD; catalyst: Glycerol-3-phosphate dehydrogenase [NAD(+)], cytoplasmic (Gpd1)
2. Linoleoyl-CoA + Glycerol 3-phosphate => Coenzyme A + LysoPA(18:2(9Z,12Z)/0:0); catalyst: Glycerol-3-phosphate acyltransferase (Gpam), glycerol-3-phosphate acyltransferase
3. LysoPA(18:2(9Z,12Z)/0:0) + Linoleoyl-CoA => PA(18:2(9Z,12Z)/18:2(9Z,12Z)) + Coenzyme A; catalyst: 1-Acyl-sn-glycerol-3-phosphate acyltransferase epsilon (Agpat5)
4. Cytidine triphosphate + PA(18:2(9Z,12Z)/18:2(9Z,12Z)) => Pyrophosphate + CDP-DG(18:2(9Z,12Z)/18:2(9Z,12Z)); catalyst: Phosphatidate cytidylyltransferase 2 (Cds2)
5. CDP-DG(18:2(9Z,12Z)/18:2(9Z,12Z)) + Glycerol 3-phosphate => PGP(18:2(9Z,12Z)/18:2(9Z,12Z)) + Cytidine monophosphate; catalyst: CDP-diacylglycerol--glycerol-3-phosphate 3-phosphatidyltransferase, mitochondrial (Pgs1)

References
PMID 3027100, PMID 3755721, PMID 3015943, PMID 1721057, PMID 16682971, PMID 16141072